SRR9220281.asm1 (Gibbons-Lab/2021_microbiome_course_data): PEP-dependent transporter
Organism: an organism or community that the file does not name
6 reactions and 8 genes.
The model file names no subsystems; reactions are grouped by the subsystem or pathway that their identifiers have in BiGG, VMH, KEGG or MetaCyc, so a group may be only a fragment of its pathway.

1. CELLBpts_2
   Cellobiose [extracellular space] + 2 H+ [cytosol] + Phosphoenolpyruvate [cytosol] -> Cellobiose 6 phosphate C12H21O14P [cytosol] + Pyruvate [cytosol]
   Genes: k141_32_5 or (k141_32_4 and k141_32_5 and k141_32_6)

2. DACHpts
   Diacetylchitobiose [extracellular space] + Phosphoenolpyruvate [cytosol] -> Diacetylchitobiose-6-phosphate [cytosol] + Pyruvate [cytosol]
   Genes: k141_32_5

3. FUCpts
   L-fuculose [extracellular space] + Phosphoenolpyruvate [cytosol] -> L-Fuculose 1-phosphate [cytosol] + Pyruvate [cytosol]

4. GLCADpts
   Alpha D-glucose [extracellular space] + Phosphoenolpyruvate [cytosol] -> Alpha-D-glucose 6 phosphate [cytosol] + Pyruvate [cytosol]
   Genes: k141_2_30 or k141_73_23 or (k141_2_30 and k141_73_23)

5. D-sorbitol transport via PEP:Pyr PTS (SBTpts)
   Phosphoenolpyruvate [cytosol] + D-Sorbitol [extracellular space] -> Pyruvate [cytosol] + D-Sorbitol 6-phosphate [cytosol]
   Genes: k141_2_11 and k141_76_96

6. TGTpts
   Phosphoenolpyruvate [cytosol] + Tagatose [extracellular space] -> Pyruvate [cytosol] + D-Tagatose 6-phosphate [cytosol]
   Genes: k141_57_84